Pathway: Metabolic pathways - Burkholderia mallei 23344 (part 9 of 10)
KEGG pathway bmal01100
Organism: Burkholderia mallei 23344 (Prokaryotes > Bacteria > Betaproteobacteria > Burkholderia)
The steps and any description are KEGG's general ones. This genome's genes are matched to them by orthology.

Further reactions
* dCDP <=> dCMP. ATP + dCMP <=> ADP + dCDP (R01665, EC 2.7.4.25). Catalysed by CMP/dCMP kinase: cmk.
* Links Enzyme N6-(lipoyl)lysine + 4-Methyl-2-oxopentanoate and [Dihydrolipoyllysine-residue (2-methylpropanoyl)transferase] S-(3-methylbutanoyl)dihydrolipoyllysine. 4-Methyl-2-oxopentanoate + Enzyme N6-(lipoyl)lysine <=> [Dihydrolipoyllysine-residue (2-methylpropanoyl)transferase] S-(3-methylbutanoyl)dihydrolipoyllysine + CO2 (R01702, EC 1.2.4.4). Catalysed by 2-oxoisovalerate dehydrogenase E1 component subunit alpha: bkdA1; 2-oxoisovalerate dehydrogenase E1 component subunit beta: bkdA2.
* L-Alanine <=> D-Alanine (R00401, EC 5.1.1.1). Catalysed by alanine racemase: alr (DM55_224).
* (1R,6S)-1,6-Dihydroxycyclohexa-2,4-diene-1-carboxylate <=> Benzoate. Benzoate + NADPH + H+ + Oxygen <=> (1R,6S)-1,6-Dihydroxycyclohexa-2,4-diene-1-carboxylate + NADP+ (R05622, EC 1.14.12.10). Catalysed by benzoate/toluate 1,2-dioxygenase subunit alpha: benA; benzoate/toluate 1,2-dioxygenase subunit beta: benB; benzoate/toluate 1,2-dioxygenase reductase component: benC.
* Formate <=> CO2. Formate + NAD+ <=> H+ + CO2 + NADH (R00519, EC 1.17.1.9). Catalysed by formate dehydrogenase major subunit: DM55_1815, DM55_3262; formate dehydrogenase iron-sulfur subunit: DM55_1816, fdxH (DM55_3259); formate dehydrogenase subunit gamma: DM55_1817, DM55_3258.
* Formate <=> Oxalate. Oxalate <=> Formate + CO2 (R00522, EC 4.1.1.2). Catalysed by oxalate decarboxylase: oxdD (DM55_4258).
* L-Citrulline <=> L-Arginine. L-Arginine + H2O <=> L-Citrulline + Ammonia (R00552, EC 3.5.3.6). Catalysed by arginine deiminase: arcA (DM55_3013).
* 4-Guanidinobutanamide <=> 4-Guanidinobutanoate. 4-Guanidinobutanamide + H2O <=> 4-Guanidinobutanoate + Ammonia (R03180, EC 3.5.1.4). Catalysed by amidase: DM55_2574, DM55_3749, DM55_4202, DM55_878.
* 4-Guanidinobutanoate <=> 4-Aminobutanoate. 4-Guanidinobutanoate + H2O <=> 4-Aminobutanoate + Urea (R01990, EC 3.5.3.7). Catalysed by guanidinobutyrase: speB (DM55_4923).
* D-Arginine <=> 5-Guanidino-2-oxopentanoate. D-Arginine + 2-Oxo acid <=> 5-Guanidino-2-oxopentanoate + D-Amino acid (R02924, EC 2.6.1.21). Catalysed by D-alanine transaminase: DM55_782.
* Indole <=> L-Tryptophan. L-Serine + Indole <=> L-Tryptophan + H2O (R00674, EC 4.2.1.20). Catalysed by tryptophan synthase alpha chain: trpA; tryptophan synthase beta chain: trpB.
* Pyridoxal phosphate <=> Pyridoxamine phosphate. Pyridoxamine phosphate + H2O + Oxygen <=> Pyridoxal phosphate + Ammonia + Hydrogen peroxide (R00277, EC 1.4.3.5). Catalysed by pyridoxamine 5'-phosphate oxidase: pdxH.
* D-Gluconic acid <=> D-Glucono-1,5-lactone. D-Glucono-1,5-lactone + H2O <=> D-Gluconic acid (R01519, EC 3.1.1.17). Catalysed by gluconolactonase: DM55_3660.
* D-Glucono-1,5-lactone <=> D-Glucose. D-Glucose + Quinone <=> D-Glucono-1,5-lactone + Hydroquinone (R00305, EC 1.1.5.9). Catalysed by glucose dehydrogenase: DM55_4271.
* D-Gluconic acid <=> 6-Phospho-D-gluconate. ATP + D-Gluconic acid <=> ADP + 6-Phospho-D-gluconate (R01737, EC 2.7.1.12). Catalysed by gluconokinase: DM55_638.
* Androsta-1,4-diene-3,17-dione <=> 9alpha-Hydroxyandrosta-1,4-diene-3,17-dione. Androsta-1,4-diene-3,17-dione + 2 Reduced ferredoxin + 2 H+ + Oxygen <=> 9alpha-Hydroxyandrosta-1,4-diene-3,17-dione + 2 Oxidized ferredoxin + H2O (R09860, EC 1.14.15.30). Catalysed by 3-ketosteroid 9alpha-monooxygenase subunit A: DM55_4293.
* Thymine <=> Thymidine. Thymidine + Orthophosphate <=> Thymine + 2-Deoxy-D-ribose 1-phosphate (R01570, EC 2.4.2.4). Catalysed by thymidine phosphorylase: deoA (DM55_3595).
* dTTP <=> dTMP. dTTP + H2O <=> dTMP + Diphosphate (R11323, EC 3.6.1.-). Catalysed by nucleoside triphosphate pyrophosphatase: maf.
* Thymidine <=> dTMP. dTMP + H2O <=> Thymidine + Orthophosphate (R01569, EC 3.1.3.5). Catalysed by 5'/3'-nucleotidase: surE.
* 7,8-Diaminononanoate <=> 8-Amino-7-(carboxyamino)nonanoate. 7,8-Diaminononanoate + CO2 <=> 8-Amino-7-(carboxyamino)nonanoate (R12933, EC 6.3.3.3). Catalysed by dethiobiotin synthetase: bioD.
* Pimeloyl-CoA <=> 6-Carboxyhex-2-enoyl-CoA. Pimeloyl-CoA + NAD+ <=> 6-Carboxyhex-2-enoyl-CoA + NADH + H+ (R05311, EC 1.3.1.62). Catalysed by pimeloyl-CoA dehydrogenase large subunit: DM55_2624; pimeloyl-CoA dehydrogenase small subunit: DM55_2625, DM55_798.
* 3-Hydroxypimeloyl-CoA <=> 3-Oxopimeloyl-CoA. 3-Hydroxypimeloyl-CoA + NAD+ <=> 3-Oxopimeloyl-CoA + NADH + H+ (R05305, EC 1.1.1.35). Catalysed by 3-hydroxyacyl-CoA dehydrogenase / enoyl-CoA hydratase / 3-hydroxybutyryl-CoA epimerase: DM55_1174; 3-hydroxyacyl-CoA dehydrogenase: DM55_1601, DM55_75, DM55_796.
* 3-Oxopimeloyl-CoA <=> Glutaryl-CoA. 3-Oxopimeloyl-CoA + CoA <=> Glutaryl-CoA + Acetyl-CoA (R05586, EC 2.3.1.16). Catalysed by acetyl-CoA acyltransferase: DM55_73, DM55_1602.
* Biotin <=> Biotinyl-5'-AMP. ATP + Biotin <=> Diphosphate + Biotinyl-5'-AMP (R01074, EC 6.3.4.15). Catalysed by BirA family transcriptional regulator, biotin operon repressor / biotin---[acetyl-CoA-carboxylase] ligase: DM55_771.
* Biotinyl-5'-AMP <=> Holo-[carboxylase]. Biotinyl-5'-AMP + Apo-[carboxylase] <=> AMP + Holo-[carboxylase] (R05145, EC 6.3.4.15). Catalysed by BirA family transcriptional regulator, biotin operon repressor / biotin---[acetyl-CoA-carboxylase] ligase: DM55_771.
* (S)-Allantoin <=> (R)(-)-Allantoin (R03925, EC 5.1.99.3). Catalysed by allantoin racemase: DM55_161.
* (S)-Ureidoglycolate <=> Urea. (S)-Ureidoglycolate <=> Glyoxylate + Urea (R00776, EC 4.3.2.3). Catalysed by ureidoglycolate lyase: DM55_156, DM55_653; ureidoglycolate lyase: DM55_3373.
* Urea <=> Urea-1-carboxylate. ATP + Urea + HCO3- <=> ADP + Orthophosphate + Urea-1-carboxylate (R00774, EC 6.3.4.6). Catalysed by urea/guanidine carboxylase: DM55_3901.
* Urea <=> HCO3-. Urea + 2 H2O <=> HCO3- + 2 Ammonia (R13420, EC 3.5.1.5). Catalysed by urease subunit alpha: ureC (DM55_2280); urease subunit beta: ureB (DM55_2281); urease subunit gamma: ureA (DM55_2282).
* HCO3- <=> CO2. HCO3- + H+ <=> CO2 + H2O (R10092, EC 4.2.1.1). Catalysed by carbonic anhydrase: DM55_2598, DM55_606, cynT (DM55_659); carbonic anhydrase: DM55_323.
* alpha-Maltose 1-phosphate <=> Amylose. alpha-Maltose 1-phosphate + Amylose(n) <=> Orthophosphate + Amylose(n+2) (R09994, EC 2.4.99.16). Catalysed by starch synthase (maltosyl-transferring): DM55_2797.
* Starch <=> Dextrin. Starch <=> Dextrin + Maltose (R02112, EC 3.2.1.1). Catalysed by maltose alpha-D-glucosyltransferase / alpha-amylase: treS (DM55_2796).
* Maltodextrin <=> Maltose. Maltodextrin + H2O <=> Maltose (R11262, EC 3.2.1.1). Catalysed by maltose alpha-D-glucosyltransferase / alpha-amylase: treS.
* Maltose <=> alpha,alpha-Trehalose (R01557, EC 5.4.99.16). Catalysed by maltose alpha-D-glucosyltransferase / alpha-amylase: treS.
* Maltose <=> D-Glucose. Amylose + n D-Glucose <=> n Maltose (R05196, EC 2.4.1.25). Catalysed by 4-alpha-glucanotransferase: malQ.
* 7,8-Dihydrobiopterin <=> Biopterin. 7,8-Dihydrobiopterin + NADP+ <=> Biopterin + NADPH + H+ (R12644, EC 1.5.1.33). Catalysed by pteridine reductase: DM55_3656.
* Tetrahydrobiopterin <=> Biopterin. Tetrahydrobiopterin + 2 NADP+ <=> Biopterin + 2 NADPH + 2 H+ (R01812, EC 1.5.1.33). Catalysed by pteridine reductase: DM55_3656.
* Tetrahydrobiopterin <=> 4a-Hydroxytetrahydrobiopterin. L-Phenylalanine + Tetrahydrobiopterin + Oxygen <=> L-Tyrosine + 4a-Hydroxytetrahydrobiopterin (R07211, EC 1.14.16.1). Catalysed by phenylalanine-4-hydroxylase: phhA.
* 4a-Hydroxytetrahydrobiopterin <=> Dihydrobiopterin. 4a-Hydroxytetrahydrobiopterin <=> Dihydrobiopterin + H2O (R04734, EC 4.2.1.96). Catalysed by 4a-hydroxytetrahydrobiopterin dehydratase: pcbd1 (DM55_962).
* Tetrahydrobiopterin <=> 7,8-Dihydrobiopterin. Tetrahydrobiopterin + NADP+ <=> 7,8-Dihydrobiopterin + NADPH + H+ (R11765, EC 1.5.1.3, 1.5.1.33). Catalysed by dihydrofolate reductase: DM55_1875; pteridine reductase: DM55_3656.
* O-Acetyl-L-serine <=> S-Sulfo-L-cysteine. O-Acetyl-L-serine + Thiosulfate <=> S-Sulfo-L-cysteine + Acetate (R03132, EC 2.5.1.144). Catalysed by S-sulfo-L-cysteine synthase (O-acetyl-L-serine-dependent): cysM (DM55_1841).
* Naringenin <=> Naringenin 7-O-beta-D-glucoside. Naringenin 7-O-beta-D-glucoside + H2O <=> Naringenin + beta-D-Glucose (R13081, EC 3.2.1.21). Catalysed by beta-glucosidase: DM55_3250, DM55_3251.
* (S)-4-Hydroxymandelonitrile <=> Dhurrin. Dhurrin + H2O <=> (S)-4-Hydroxymandelonitrile + beta-D-Glucose (R10035, EC 3.2.1.21). Catalysed by beta-glucosidase: DM55_3250, DM55_3251.
* Reduced FMN <=> Dimethylbenzimidazole. Reduced FMN + Oxygen <=> Dimethylbenzimidazole + D-Erythrose 4-phosphate + H2O (R09083, EC 1.13.11.79). Catalysed by 5,6-dimethylbenzimidazole synthase: bluB (DM55_2403).
* Reduced FMN <=> Prenylated FMNH2. Dimethylallyl phosphate + Reduced FMN <=> Prenylated FMNH2 + Orthophosphate (R11225, EC 2.5.1.129). Catalysed by flavin prenyltransferase: DM55_4084.
* 2-Hydroxyhepta-2,4-dienedioate <=> 2,4-Dihydroxyhept-2-enedioate. 2-Hydroxyhepta-2,4-dienedioate + H2O <=> 2,4-Dihydroxyhept-2-enedioate (R06897, EC 4.2.1.-). Catalysed by 2-oxo-hept-3-ene-1,7-dioate hydratase: hpaH (DM55_4413).
* 2-Oxohept-3-enedioate <=> 2,4-Dihydroxyhept-2-enedioate. 2-Oxohept-3-enedioate + H2O <=> 2,4-Dihydroxyhept-2-enedioate (R04132, EC 4.2.1.-). Catalysed by 2-oxo-hept-3-ene-1,7-dioate hydratase: hpaH.
* L-Ribulose 5-phosphate <=> L-Ribulose. ATP + L-Ribulose <=> ADP + L-Ribulose 5-phosphate (R02439, EC 2.7.1.16). Catalysed by ribulokinase: DM55_2966.
* Formaldehyde <=> Formate. Formaldehyde + NAD+ + H2O <=> Formate + NADH + H+ (R00604, EC 1.2.1.46). Catalysed by glutathione-independent formaldehyde dehydrogenase: fdhA (DM55_4052).
* S-(Hydroxymethyl)glutathione <=> S-Formylglutathione. S-(Hydroxymethyl)glutathione + NAD+ <=> S-Formylglutathione + NADH + H+ (R06983, EC 1.1.1.284). Catalysed by S-(hydroxymethyl)glutathione dehydrogenase / alcohol dehydrogenase: DM55_1719.
* S-Formylglutathione <=> Formate. S-Formylglutathione + H2O <=> Formate + Glutathione (R00527, EC 3.1.2.12). Catalysed by S-formylglutathione hydrolase: fghA (DM55_1720).
* Molybdoenzyme molybdenum cofactor <=> Guanylyl molybdenum cofactor. Molybdoenzyme molybdenum cofactor + GTP <=> Guanylyl molybdenum cofactor + Diphosphate (R11581, EC 2.7.7.77). Catalysed by molybdenum cofactor guanylyltransferase: mobA (DM55_1906).
* 5-Oxoproline <=> L-Glutamate. ATP + 5-Oxoproline + 2 H2O <=> ADP + Orthophosphate + L-Glutamate (R00251, EC 3.5.2.9). Catalysed by 5-oxoprolinase (ATP-hydrolysing) subunit A: DM55_3904, DM55_512; 5-oxoprolinase (ATP-hydrolysing) subunit B: DM55_514; 5-oxoprolinase (ATP-hydrolysing) subunit C: DM55_513.
* Propanoate <=> Propanoyl-CoA. ATP + Propanoate + CoA <=> AMP + Diphosphate + Propanoyl-CoA (R00925, EC 6.2.1.1). Catalysed by acetyl-CoA synthetase: DM55_2777, acs.
* Propanoate <=> Propanoyl phosphate. ATP + Propanoate <=> ADP + Propanoyl phosphate (R01353, EC 2.7.2.1). Catalysed by acetate kinase: ackA.
* D-Tagatose 6-phosphate <=> D-Tagatose 1,6-bisphosphate. D-Tagatose 6-phosphate + ATP <=> D-Tagatose 1,6-bisphosphate + ADP (R03236, EC 2.7.1.11). Catalysed by 6-phosphofructokinase 2: DM55_3592.
* D-Tagatose 1,6-bisphosphate <=> D-Glyceraldehyde 3-phosphate. D-Tagatose 1,6-bisphosphate <=> Glycerone phosphate + D-Glyceraldehyde 3-phosphate (R01069, EC 4.1.2.40). Catalysed by D-tagatose-1,6-bisphosphate aldolase subunit GatZ/KbaZ: DM55_1727.
* D-Tagatose 6-phosphate <=> D-Tagatose 1,6-bisphosphate. CTP + D-Tagatose 6-phosphate <=> CDP + D-Tagatose 1,6-bisphosphate (R03237, EC 2.7.1.11). Catalysed by 6-phosphofructokinase 2: DM55_3592.
* D-Tagatose 6-phosphate <=> D-Tagatose 1,6-bisphosphate. UTP + D-Tagatose 6-phosphate <=> UDP + D-Tagatose 1,6-bisphosphate (R03238, EC 2.7.1.11). Catalysed by 6-phosphofructokinase 2: DM55_3592.
* D-Tagatose 6-phosphate <=> D-Tagatose 1,6-bisphosphate. ITP + D-Tagatose 6-phosphate <=> IDP + D-Tagatose 1,6-bisphosphate (R03239, EC 2.7.1.11). Catalysed by 6-phosphofructokinase 2: DM55_3592.
* myo-Inositol 4-phosphate <=> myo-Inositol. myo-Inositol 4-phosphate + H2O <=> myo-Inositol + Orthophosphate (R01186, EC 3.1.3.25). Catalysed by myo-inositol-1(or 4)-monophosphatase: DM55_306.
* Glycerone <=> Glycerone phosphate. Phosphoenolpyruvate + Glycerone <=> Pyruvate + Glycerone phosphate (R01012, EC 2.7.1.121). Catalysed by phosphoenolpyruvate---glycerone phosphotransferase subunit DhaK: DM55_3973; phosphoenolpyruvate---glycerone phosphotransferase subunit DhaL: dhaL (DM55_3974).
* N-Carbamoylputrescine <=> Putrescine. N-Carbamoylputrescine + H2O <=> Putrescine + CO2 + Ammonia (R01152, EC 3.5.1.53). Catalysed by N-carbamoylputrescine amidase: aguB (DM55_1529).
* 4-Aminobutyraldehyde <=> 4-Aminobutanoate. 4-Aminobutyraldehyde + NADP+ + H2O <=> 4-Aminobutanoate + NADPH + H+ (R01986, EC 1.2.1.3). Catalysed by aldehyde dehydrogenase (NAD+): DM55_2178, DM55_3154.
* 4-Aminobutyraldehyde <=> 4-Aminobutanoate. 4-Aminobutyraldehyde + NAD+ + H2O <=> 4-Aminobutanoate + NADH + H+ (R02549, EC 1.2.1.3). Catalysed by aldehyde dehydrogenase (NAD+): DM55_2178, DM55_3154.
* Carboxyspermidine <=> Spermidine. Carboxyspermidine <=> Spermidine + CO2 (R09081, EC 4.1.1.96). Catalysed by carboxynorspermidine decarboxylase: DM55_4647.
* 5-Hydroxy-N-formylkynurenine <=> 5-Hydroxykynurenine. 5-Hydroxy-N-formylkynurenine + H2O <=> 5-Hydroxykynurenine + Formate (R04911, EC 3.5.1.9). Catalysed by arylformamidase: DM55_2816; arylformamidase: kynB.
* 3,4-Dihydroxymandelaldehyde <=> 3,4-Dihydroxyphenylethyleneglycol. 3,4-Dihydroxyphenylethyleneglycol + NAD+ <=> 3,4-Dihydroxymandelaldehyde + NADH + H+ (R04880, EC 1.1.1.1). Catalysed by S-(hydroxymethyl)glutathione dehydrogenase / alcohol dehydrogenase: DM55_1719; alcohol dehydrogenase, propanol-preferring: DM55_3550, DM55_3579.
* Creatinine <=> N-Methylhydantoin. Creatinine + H2O <=> N-Methylhydantoin + Ammonia (R02922, EC 3.5.4.21). Catalysed by cytosine/creatinine deaminase: DM55_4822.
* L-Glutamate 5-semialdehyde <=> L-Glutamate. L-Glutamate 5-semialdehyde + NAD+ + H2O <=> L-Glutamate + NADH + H+ (R00245, EC 1.2.1.88). Catalysed by RHH-type transcriptional regulator, proline utilization regulon repressor / proline dehydrogenase / delta 1-pyrroline-5-carboxylate dehydrogenase: DM55_999.
* Galactitol <=> D-Tagatose. Galactitol + NAD+ <=> D-Tagatose + NADH + H+ (R02928, EC 1.1.1.16). Catalysed by galactitol 2-dehydrogenase / sorbitol dehydrogenase: polS (DM55_1725).
* D-Galactose <=> D-Galactonate. D-Galactose + Oxygen + H2O <=> D-Galactonate + Hydrogen peroxide (R01098, EC 1.1.3.9). Catalysed by galactose oxidase: DM55_2815.
* sn-Glycerol 3-phosphate <=> Glycerone phosphate. sn-Glycerol 3-phosphate + NAD+ <=> Glycerone phosphate + NADH + H+ (R00842, EC 1.1.1.94). Catalysed by glycerol-3-phosphate dehydrogenase (NAD(P)+): DM55_827.
* sn-Glycerol 3-phosphate <=> Glycerone phosphate. sn-Glycerol 3-phosphate + NADP+ <=> Glycerone phosphate + NADPH + H+ (R00844, EC 1.1.1.94). Catalysed by glycerol-3-phosphate dehydrogenase (NAD(P)+): DM55_827.
* sn-Glycerol 3-phosphate <=> Glycerol. ATP + Glycerol <=> ADP + sn-Glycerol 3-phosphate (R00847, EC 2.7.1.30). Catalysed by glycerol kinase: glpK (DM55_1640).
* sn-Glycerol 3-phosphate <=> Glycerone phosphate. sn-Glycerol 3-phosphate + FAD <=> Glycerone phosphate + FADH2 (R00848, EC 1.1.5.3). Catalysed by glycerol-3-phosphate dehydrogenase: DM55_1641.
* sn-Glycerol 3-phosphate <=> 1-Acyl-sn-glycerol 3-phosphate. Acyl phosphate + sn-Glycerol 3-phosphate <=> 1-Acyl-sn-glycerol 3-phosphate + Orthophosphate (R12241, EC 2.3.1.275). Catalysed by acyl phosphate:glycerol-3-phosphate acyltransferase: plsY (DM55_1766).
* 1,2-Diacyl-sn-glycerol <=> Phosphatidate. ATP + 1,2-Diacyl-sn-glycerol <=> ADP + Phosphatidate (R02240, EC 2.7.1.107). Catalysed by diacylglycerol kinase (ATP): DM55_2582.
* N-Acetyl-D-glucosamine 6-phosphate <=> D-Glucosamine 6-phosphate. N-Acetyl-D-glucosamine 6-phosphate + H2O <=> D-Glucosamine 6-phosphate + Acetate (R02059, EC 3.5.1.25). Catalysed by N-acetylglucosamine-6-phosphate deacetylase: nagA (DM55_1027).
* 1-Aminocyclopropane-1-carboxylate <=> 2-Oxobutanoate. 1-Aminocyclopropane-1-carboxylate + H2O <=> 2-Oxobutanoate + Ammonia (R00997, EC 3.5.99.7). Catalysed by 1-aminocyclopropane-1-carboxylate deaminase: DM55_4507.
* Globotriaosylceramide <=> Globoside. H2O + Globoside <=> N-Acetyl-D-galactosamine + Globotriaosylceramide (R05963, EC 3.2.1.52). Catalysed by hexosaminidase: chb.
* GM3 <=> GM2. GM2 + H2O <=> GM3 + N-Acetyl-D-galactosamine (R06004, EC 3.2.1.52). Catalysed by hexosaminidase: chb.
* Ethanolamine <=> Acetaldehyde. Ethanolamine <=> Acetaldehyde + Ammonia (R00749, EC 4.3.1.7). Catalysed by ethanolamine ammonia-lyase large subunit: DM55_1114; ethanolamine ammonia-lyase small subunit: DM55_1115.
* CDP-diacylglycerol <=> Phosphatidylglycerophosphate. CDP-diacylglycerol + sn-Glycerol 3-phosphate <=> CMP + Phosphatidylglycerophosphate (R01801, EC 2.7.8.5). Catalysed by CDP-diacylglycerol---glycerol-3-phosphate 3-phosphatidyltransferase: pgsA (DM55_1941).
* Phosphatidylglycerophosphate <=> Phosphatidylglycerol. Phosphatidylglycerophosphate + H2O <=> Phosphatidylglycerol + Orthophosphate (R02029, EC 3.1.3.27). Catalysed by phosphatidylglycerophosphatase A: DM55_671.
* Cardiolipin <=> Phosphatidylglycerol. 2 Phosphatidylglycerol <=> Cardiolipin + Glycerol (R07390, EC 2.7.8.-). Catalysed by cardiolipin synthase A/B: DM55_1598, cls (DM55_219).
* Cardiolipin <=> Phosphatidylglycerol. Phosphatidylglycerol + Phosphatidylethanolamine <=> Cardiolipin + Ethanolamine (R11062, EC 2.7.8.-). Catalysed by cardiolipin synthase C: DM55_3509.
* D-Glucose 6-phosphate <=> D-Glucose. ATP + D-Glucose <=> ADP + D-Glucose 6-phosphate (R00299, EC 2.7.1.2). Catalysed by glucokinase: glk.
* D-Glucose 6-phosphate <=> D-Fructose 6-phosphate (R00771, EC 5.3.1.9). Catalysed by glucose-6-phosphate isomerase: DM55_86.
* D-Ornithine <=> 5-Amino-2-oxopentanoic acid. D-Ornithine + 2-Oxo acid <=> 5-Amino-2-oxopentanoic acid + D-Amino acid (R02459, EC 2.6.1.21). Catalysed by D-alanine transaminase: DM55_782.
* Lactosylceramide sulfate <=> Gangliotriaosylceramide-II3 sulfate. Gangliotriaosylceramide-II3 sulfate + H2O <=> Lactosylceramide sulfate + N-Acetyl-D-galactosamine (R12963, EC 3.2.1.52). Catalysed by hexosaminidase: chb.
* Glutathione <=> Cys-Gly. Glutathione + H2O <=> Cys-Gly + L-Glutamate (R00494, EC 3.4.19.13). Catalysed by gamma-glutamyltranspeptidase / glutathione hydrolase: DM55_1645, ggt (DM55_794).
* Cys-Gly <=> Glycine + L-Cysteine. Cys-Gly + H2O <=> L-Cysteine + Glycine (R00899, EC 3.4.11.1, 3.4.11.2). Catalysed by leucyl aminopeptidase: DM55_2034; aminopeptidase N: pepN (DM55_1802), DM55_857.
* Glutathione <=> (5-L-Glutamyl)-L-amino acid. Glutathione + L-Amino acid <=> Cys-Gly + (5-L-Glutamyl)-L-amino acid (R01262, EC 2.3.2.2). Catalysed by gamma-glutamyltranspeptidase / glutathione hydrolase: DM55_1645, ggt.
* Glutathione <=> R-S-Glutathione. RX + Glutathione <=> Halide + R-S-Glutathione (R03522, EC 2.5.1.18). Catalysed by glutathione S-transferase: DM55_1971, DM55_2634, DM55_3602, DM55_3685, DM55_4362, DM55_519.
* R-S-Glutathione <=> R-S-Cysteinylglycine. R-S-Glutathione + H2O <=> R-S-Cysteinylglycine + L-Glutamate (R03916, EC 2.3.2.2). Catalysed by gamma-glutamyltranspeptidase / glutathione hydrolase: DM55_1645, ggt.
* R-S-Cysteinylglycine <=> S-Substituted L-cysteine. R-S-Cysteinylglycine + H2O <=> S-Substituted L-cysteine + Glycine (R04951, EC 3.4.11.1, 3.4.11.2). Catalysed by leucyl aminopeptidase: DM55_2034; aminopeptidase N: pepN, DM55_857.
* Glutathione disulfide <=> Glutathione. 2 Glutathione + NADP+ <=> Glutathione disulfide + NADPH + H+ (R00115, EC 1.8.1.7). Catalysed by glutathione reductase (NADPH): gor (DM55_560).
* Glutathione <=> 5-Oxoproline + Cys-Gly. Glutathione <=> Cys-Gly + 5-Oxoproline (R11861, EC 4.3.2.7). Catalysed by glutathione-specific gamma-glutamylcyclotransferase: DM55_1623.
* Glutathione disulfide <=> Glutathione. Hydrogen peroxide + 2 Glutathione <=> Glutathione disulfide + 2 H2O (R00274, EC 1.11.1.9). Catalysed by glutathione peroxidase: DM55_220.
* Glutathione disulfide <=> Glutathione. 2 Glutathione + ROOH <=> Glutathione disulfide + H2O + ROH (R12578, EC 1.11.1.27). Catalysed by glutaredoxin/glutathione-dependent peroxiredoxin: DM55_738.
* L-Fuculose 1-phosphate <=> Glycerone phosphate. L-Fuculose 1-phosphate <=> Glycerone phosphate + (S)-Lactaldehyde (R02262, EC 4.1.2.17). Catalysed by L-fuculose-phosphate aldolase: DM55_2487.
* L-Fucono-1,5-lactone <=> L-Fuconate. L-Fucono-1,5-lactone + H2O <=> L-Fuconate (R10689, EC 3.1.1.120). Catalysed by L-fucono-1,5-lactonase: DM55_4785.
* Nitroalkane <=> Nitrite. Ethylnitronate + Oxygen + Reduced FMN <=> Acetaldehyde + Nitrite + FMN + H2O (R00025, EC 1.13.12.16). Catalysed by nitronate monooxygenase: DM55_1993, DM55_3153, DM55_876.
* Peptide <=> L-Proline. Peptide + H2O <=> L-Proline + Peptide (R00135, EC 3.4.11.5). Catalysed by proline iminopeptidase: pip (DM55_3908).
* Pyridoxal <=> Pyridoxal phosphate. Pyridoxal phosphate + H2O <=> Pyridoxal + Orthophosphate (R00173, EC 3.1.3.74). Catalysed by sugar-phosphatase / pyridoxal phosphatase: yigL.
* (R)-Malate <=> Pyruvate. (R)-Malate + NAD+ <=> Pyruvate + CO2 + NADH + H+ (R00215, EC 1.1.1.83). Catalysed by tartrate dehydrogenase/decarboxylase / D-malate dehydrogenase: DM55_3688.
* 4-Hydroxy-2-oxoglutarate <=> Glyoxylate. 4-Hydroxy-2-oxoglutarate <=> Pyruvate + Glyoxylate (R00470, EC 4.1.3.42). Catalysed by 2-dehydro-3-deoxyphosphogluconate aldolase / (4S)-4-hydroxy-2-oxoglutarate aldolase: eda.
* L-Asparagine <=> L-Aspartate. L-Asparagine + H2O <=> L-Aspartate + Ammonia (R00485, EC 3.5.1.1). Catalysed by L-asparaginase: ansA (DM55_51); L-asparaginase / beta-aspartyl-peptidase: iaaA (DM55_4524).
* L-Asparagine <=> L-Aspartate. ATP + L-Aspartate + L-Glutamine + H2O <=> AMP + Diphosphate + L-Asparagine + L-Glutamate (R00578, EC 6.3.5.4). Catalysed by asparagine synthase (glutamine-hydrolysing): asnB (DM55_1634), asnB (DM55_3866), asnB (DM55_4393).
* ITP <=> IMP. ITP + H2O <=> IMP + Diphosphate (R00720, EC 3.6.1.66). Catalysed by XTP/dITP diphosphohydrolase: rdgB.
* ITP <=> IDP. ATP + IDP <=> ADP + ITP (R00722, EC 2.7.4.6). Catalysed by nucleoside-diphosphate kinase: DM55_3194.
* Ethanol <=> Acetaldehyde. Ethanol + NADP+ <=> Acetaldehyde + NADPH + H+ (R00746, EC 1.1.1.2). Catalysed by alcohol dehydrogenase (NADP+): DM55_442.
* Ethanol <=> Acetaldehyde. Ethanol + NAD+ <=> Acetaldehyde + NADH + H+ (R00754, EC 1.1.1.1). Catalysed by S-(hydroxymethyl)glutathione dehydrogenase / alcohol dehydrogenase: DM55_1719; alcohol dehydrogenase, propanol-preferring: DM55_3550, DM55_3579.
* Mannitol <=> D-Fructose. Mannitol + NAD+ <=> D-Fructose + NADH + H+ (R00868, EC 1.1.1.11). Catalysed by D-arabinitol 4-dehydrogenase: DM55_1739.
* D-Sorbitol <=> D-Fructose. D-Sorbitol + NAD+ <=> D-Fructose + NADH + H+ (R00875, EC 1.1.1.-). Catalysed by galactitol 2-dehydrogenase / sorbitol dehydrogenase: polS.
* ADP-ribose <=> D-Ribose 5-phosphate. ADP-ribose + H2O <=> AMP + D-Ribose 5-phosphate (R01054, EC 3.6.1.13, 3.6.1.-). Catalysed by ADP-ribose diphosphatase: DM55_2622.
* O-Acetyl-L-homoserine <=> L-Homocysteine. O-Acetyl-L-homoserine + Hydrogen sulfide <=> L-Homocysteine + Acetate (R01287, EC 2.5.1.49). Catalysed by O-acetylhomoserine (thiol)-lyase: DM55_3895.
* Acyl-[acyl-carrier protein] <=> trans-2,3-Dehydroacyl-[acyl-carrier protein]. Acyl-[acyl-carrier protein] + NADP+ <=> trans-2,3-Dehydroacyl-[acyl-carrier protein] + NADPH + H+ (R01404, EC 1.3.1.10). Catalysed by enoyl-[acyl-carrier protein] reductase I: fabI, DM55_4432.
* 5-Methylcytosine <=> Thymine. 5-Methylcytosine + H2O <=> Thymine + Ammonia (R01411, EC 3.5.4.1). Catalysed by cytosine/creatinine deaminase: DM55_4822.
* D-Xylose <=> D-Xylonolactone. D-Xylose + NAD+ <=> D-Xylonolactone + NADH + H+ (R01429, EC 1.1.1.175). Catalysed by D-xylose 1-dehydrogenase: DM55_675.
* Cob(I)alamin <=> Cobamide coenzyme. ATP + Cob(I)alamin <=> Triphosphate + Cobamide coenzyme (R01492, EC 2.5.1.17). Catalysed by cob(I)alamin adenosyltransferase: DM55_1370; cob(I)alamin adenosyltransferase: cobO.
* Deoxycytidine <=> dCMP. dCMP + H2O <=> Deoxycytidine + Orthophosphate (R01664, EC 3.1.3.5). Catalysed by 5'/3'-nucleotidase: surE.
* Pyridoxal <=> Pyridoxamine. Pyridoxamine + H2O + Oxygen <=> Pyridoxal + Ammonia + Hydrogen peroxide (R01710, EC 1.4.3.5). Catalysed by pyridoxamine 5'-phosphate oxidase: pdxH.
* Pyridoxal <=> Pyridoxine. Pyridoxine + Oxygen <=> Pyridoxal + Hydrogen peroxide (R01711, EC 1.4.3.5). Catalysed by pyridoxamine 5'-phosphate oxidase: pdxH.
* (R)-S-Lactoylglutathione <=> (R)-Lactate. (R)-S-Lactoylglutathione + H2O <=> Glutathione + (R)-Lactate (R01736, EC 3.1.2.6). Catalysed by hydroxyacylglutathione hydrolase: gloB (DM55_2738), DM55_948.
* 2-Keto-D-gluconic acid <=> D-Gluconic acid. D-Gluconic acid + NADP+ <=> 2-Keto-D-gluconic acid + NADPH + H+ (R01739, EC 1.1.1.215). Catalysed by glyoxylate/hydroxypyruvate/2-ketogluconate reductase: DM55_1901.
* O-Acetyl-L-homoserine <=> L-Homoserine. Acetyl-CoA + L-Homoserine <=> CoA + O-Acetyl-L-homoserine (R01776, EC 2.3.1.31). Catalysed by homoserine O-acetyltransferase/O-succinyltransferase: metX.
* D-Glucosamine <=> D-Glucosamine 6-phosphate. ATP + D-Glucosamine <=> ADP + D-Glucosamine 6-phosphate (R01961, EC 2.7.1.8). Catalysed by glucosamine kinase: DM55_909.
* O-Acetyl-L-homoserine <=> L-Homocysteine. O-Acetyl-L-homoserine + Thiosulfate + Thioredoxin + H+ <=> L-Homocysteine + Sulfite + Thioredoxin disulfide + Acetate (R02026). Catalysed by O-acetylhomoserine (thiol)-lyase: DM55_3895.
* Imidazole-4-acetaldehyde <=> Imidazole-4-acetate. Imidazole-4-acetaldehyde + NAD+ + H2O <=> Imidazole-4-acetate + NADH + H+ (R04065, EC 1.2.1.3). Catalysed by aldehyde dehydrogenase (NAD+): DM55_2178, DM55_3154.
* Nicotinamide-beta-riboside <=> Nicotinamide D-ribonucleotide. Nicotinamide D-ribonucleotide + H2O <=> Nicotinamide-beta-riboside + Orthophosphate (R02323, EC 3.1.3.5). Catalysed by 5'/3'-nucleotidase: surE.
* Nicotinamide D-ribonucleotide <=> NAD+. ATP + Nicotinamide D-ribonucleotide <=> Diphosphate + NAD+ (R00137, EC 2.7.7.18). Catalysed by nicotinate-nucleotide adenylyltransferase: DM55_2550.
* Nicotinamide D-ribonucleotide <=> Nicotinate D-ribonucleotide. Nicotinamide D-ribonucleotide + H2O <=> Nicotinate D-ribonucleotide + Ammonia (R02322, EC 3.5.1.42). Catalysed by nicotinamide-nucleotide amidase: ygaD (DM55_672).
* 2,4-Diketo-3-deoxy-L-fuconate <=> (S)-Lactate. 2,4-Diketo-3-deoxy-L-fuconate + H2O <=> (S)-Lactate + Pyruvate (R10691, EC 3.7.1.26). Catalysed by 2,4-didehydro-3-deoxy-L-rhamnonate hydrolase: DM55_3373, DM55_4783.
* Deoxycytidine <=> Deoxyuridine. Deoxycytidine + H2O <=> Deoxyuridine + Ammonia (R02485, EC 3.5.4.5). Catalysed by cytidine deaminase: cdd.
* Deoxyuridine <=> dUMP. dUMP + H2O <=> Deoxyuridine + Orthophosphate (R02102, EC 3.1.3.5). Catalysed by 5'/3'-nucleotidase: surE.
* Deoxyuridine <=> Uracil. Deoxyuridine + Orthophosphate <=> Uracil + 2-Deoxy-D-ribose 1-phosphate (R02484, EC 2.4.2.4). Catalysed by thymidine phosphorylase: deoA.
* (R)-S-Lactoylglutathione <=> Methylglyoxal. (R)-S-Lactoylglutathione <=> Glutathione + Methylglyoxal (R02530, EC 4.4.1.5). Catalysed by lactoylglutathione lyase: gloA (DM55_1615).
* beta-D-Fructose 6-phosphate <=> alpha-D-Glucose 6-phosphate. alpha-D-Glucose 6-phosphate <=> beta-D-Fructose 6-phosphate (R02740, EC 5.3.1.9). Catalysed by glucose-6-phosphate isomerase: DM55_86.
